EMBL GEMs Prevotella albensis DSM 11370 JCM 12258: Nitrogen metabolism
Organism: Prevotella albensis DSM 11370 JCM 12258
5 reactions and 3 genes.
The model file names no subsystems; reactions are grouped by the subsystem or pathway that their identifiers have in BiGG, VMH, KEGG or MetaCyc, so a group may be only a fragment of its pathway.

- Agmatine + H2O => H+ + Ammonium + N-Carbamoylputrescine in the cytosol. Agmatine deaminase (EC 3.5.3.12), encoded by WP_036885831.1.
- 2 H+ + 2 H2O + N-Carbamoylputrescine => Bicarbonate + Ammonium + Putrescine in the cytosol. N-carbamoylputrescine amidohydrolase, encoded by WP_024989168.1.
- Allantoin + H2O => Allantoate + H+ in the cytosol. Allantoinase (EC 3.5.2.5), encoded by WP_024989114.1.
- Ubiquinol-8 [cytosol] + Nitrate [periplasm] => Ubiquinone-8 [cytosol] + H2O [periplasm] + Nitrite [periplasm]. Nitrate reductase (Ubiquinol-8), no gene assigned.
- 2 H+ + H2O + (-)-Ureidoglycolate => CO2 + Glyoxylate + 2 Ammonium in the cytosol. Ureidoglycolate hydrolase (EC 3.5.3.19), no gene assigned.